One subsystem of Helicobacter_pylori_26695_SEED_model (yw595/SEED), a genome-scale metabolic model of Helicobacter pylori 26695: 13 reactions and 9 genes.
The model file names no subsystems; reactions are grouped by the subsystem or pathway that their identifiers have in BiGG, VMH, KEGG or MetaCyc, so a group may be only a fragment of its pathway.

- H2O + NAD + L-Alanine <-> NADH + NH3 + Pyruvate + H+ in the cytosol. L-Alanine:NAD+ oxidoreductase (deaminating) (EC 1.4.1.1), encoded by peg.1385.
- 2 H2O + NAD + 1-Pyrroline-5-carboxylate <-> NADH + L-Glutamate + H+ in the cytosol. L-1-Pyrroline-5-carboxylate:NAD+ oxidoreductase (EC 1.5.1.12), encoded by peg.55.
- L-Glutamate + H+ -> CO2 + GABA in the cytosol. L-Glutamate 1-carboxy-lyase (EC 4.1.1.19), encoded by peg.418.
- L-Glutamine + D-fructose-6-phosphate <-> L-Glutamate + D-Glucosamine phosphate in the cytosol. L-Glutamine:D-fructose-6-phosphate aminotransferase (hexose (EC 2.6.1.16), encoded by peg.1518.
- ATP + NH3 + L-Glutamate -> ADP + Phosphate + L-Glutamine + H+ in the cytosol. L-Glutamate:ammonia ligase (ADP-forming) (EC 6.3.1.2), encoded by peg.507.
- H2O + L-Glutamine -> NH3 + L-Glutamate in the cytosol. L-Glutamine amidohydrolase (EC 3.5.1.38), encoded by unknown gene.
- H2O + NADP + L-Glutamate <-> NADPH + NH3 + 2-Oxoglutarate + H+ in the cytosol. L-Glutamate:NADP+ oxidoreductase (deaminating) (EC 1.4.1.4), encoded by peg.376.
- 2-Oxoglutarate + L-Aspartate <-> L-Glutamate + Oxaloacetate in the cytosol. L-Aspartate:2-oxoglutarate aminotransferase (EC 2.6.1.1), encoded by peg.664.
- L-Aspartate <-> NH3 + Fumarate in the cytosol. L-Aspartate ammonia-lyase (EC 4.3.1.1), encoded by peg.641.
- L-Argininosuccinate <-> L-Arginine + Fumarate in the cytosol. N-(L-Argininosuccinate) arginie-lyase (EC 4.3.2.1), encoded by unknown gene.
- H2O + L-Asparagine -> NH3 + L-Aspartate in the cytosol. L-Asparagine amidohydrolase (EC 3.5.1.38), encoded by peg.715.
- ATP + L-Aspartate + Citrulline <-> PPi + AMP + L-Argininosuccinate in the cytosol. L-Citrulline:L-aspartate ligase (AMP-forming) (EC 6.3.4.5), encoded by unknown gene.
- ATP + NH3 + L-Aspartate -> PPi + AMP + L-Asparagine in the cytosol. L-Aspartate:ammonia ligase (AMP-forming) (EC 6.3.1.1, 6.3.5.4), encoded by peg.715.

Genes: peg.641, peg.418, peg.1385, peg.1518, peg.507, peg.376, peg.715, peg.664, peg.55

Subsystem: Alanine, aspartate and glutamate metabolism